A KEGG organism pathway
Organism: Microbulbifer sp. SH-1 (Prokaryotes > Bacteria > other Gammaproteobacteria > Microbulbifer)
Projected from a reference pathway through KEGG orthologs, so not all of it need apply to this organism.
Only part of this genome's gene assignments is listed here.

## Reactions
4-Maleylacetoacetate <=> 4-Fumarylacetoacetate (R03181, EC 5.2.1.2). Catalysed by maleylacetoacetate isomerase: maiA (GNX18_03850).

The pathway described above: Tyrosine metabolism - Microbulbifer sp. SH-1
KEGG pathway micl00350
Class: Metabolism > Amino acid metabolism
